# Butanoate metabolism - Borrelia afzelii (Maryland)
KEGG pathway bafz00650
Organism: Borrelia afzelii (Maryland) (Prokaryotes > Bacteria > Spirochaetota > Borreliella)
Derived from the reference map by orthology, which does not show that the pathway is active here.
Class: Metabolism > Carbohydrate metabolism

## Reactions
* Acetyl-CoA <=> Acetoacetyl-CoA. 2 Acetyl-CoA <=> CoA + Acetoacetyl-CoA (R00238, EC 2.3.1.9). Catalysed by acetyl-CoA C-acetyltransferase: BafPKo_0107.
* Acetoacetyl-CoA + Acetyl-CoA => (S)-3-Hydroxy-3-methylglutaryl-CoA. (S)-3-Hydroxy-3-methylglutaryl-CoA + CoA <=> Acetyl-CoA + H2O + Acetoacetyl-CoA (R01978, EC 2.3.3.10). Catalysed by hydroxymethylglutaryl-CoA synthase: BafPKo_0708.
